D-Arginine and D-ornithine metabolism in Legionella pneumophila (strain Paris)
Subsystem of Path2Models BMID000000140605, a genome-scale metabolic model of Legionella pneumophila (strain Paris). It holds 3 reactions and 1 gene.
The model assigns no subsystems; reactions are grouped by the KEGG pathway of their KEGG reaction, so a group may be only a fragment of its pathway. Arrows are two-way because the pipeline did not curate directions.

reaction | equation | compartment | EC | gene rule | PMID
D-Arginine:2-oxoglutarate aminotransferase | D-argininium(1+) + a 2-oxocarboxylate <=> 5-guanidino-2-oxopentanoate + a D-amino acid | intracellular | 2.6.1.21 | lpp1467 | -
D-Ornithine:2-oxoglutarate aminotransferase | D-ornithinium(1+) + a 2-oxocarboxylate <=> 5-amino-2-oxopentanoic acid zwitterion + a D-amino acid | intracellular | 2.6.1.21 | lpp1467 | -
D-Ornithine:oxygen oxidoreductase (deaminating) | NH4(+) + 5-amino-2-oxopentanoic acid zwitterion + hydrogen peroxide <=> D-ornithinium(1+) + H2O + dioxygen | intracellular | 1.4.3.3 | lpp1467 | -